One subsystem of RBC3P_PC_RBComics (akey7/RBC-GEM-akey7), a genome-scale metabolic model of an organism or community that the file does not name: 10 reactions and 11 genes.
The model file names no subsystems; reactions are grouped by the subsystem or pathway that their identifiers have in BiGG, VMH, KEGG or MetaCyc, so a group may be only a fragment of its pathway.

- beta-D-Glucose 6-phosphate [cytosol] + NADP+ [cytosol] + 4.2735 enzyme_G6PDH2_fwd [protein compartment] ⇌ 6-phospho-D-glucono-1,5-lactone [cytosol] + H+ [cytosol] + NADPH [cytosol] + 4.2735 enzyme_G6PDH2_rev [protein compartment]. Glucose 6-phosphate dehydrogenase (EC 1.1.1.49), encoded by G6PD.
- 6-phospho-D-glucono-1,5-lactone [cytosol] + H2O [cytosol] + 4.2735 enzyme_PGL_fwd [protein compartment] ⇌ 6-phospho-D-gluconate [cytosol] + H+ [cytosol] + 4.2735 enzyme_PGL_rev [protein compartment]. 6-phosphogluconolactonase (EC 3.1.1.31), encoded by PGLS.
- 6-phospho-D-gluconate [cytosol] + NADP+ [cytosol] + 4.2735 enzyme_GND_fwd [protein compartment] ⇌ CO2 [cytosol] + NADPH [cytosol] + D-Ribulose 5-phosphate [cytosol] + 4.2735 enzyme_GND_rev [protein compartment]. Phosphogluconate dehydrogenase (EC 1.1.1.44), encoded by PGD.
- D-Ribulose 5-phosphate [cytosol] + 4.2735 enzyme_RPE_fwd [protein compartment] ⇌ D-Xylulose 5-phosphate [cytosol] + 4.2735 enzyme_RPE_rev [protein compartment]. Ribulose 5-phosphate 3-epimerase (EC 5.1.3.1), encoded by RPE.
- Alpha-D-Ribose 5-phosphate [cytosol] + D-Xylulose 5-phosphate [cytosol] + 4.2735 enzyme_TKT1_fwd [protein compartment] ⇌ Glyceraldehyde 3-phosphate [cytosol] + Sedoheptulose 7-phosphate [cytosol] + 4.2735 enzyme_TKT1_rev [protein compartment]. Transketolase (EC 2.2.1.1), encoded by TKT.
- Glyceraldehyde 3-phosphate [cytosol] + Sedoheptulose 7-phosphate [cytosol] + 4.2735 enzyme_TALA_fwd [protein compartment] ⇌ D-Erythrose 4-phosphate [cytosol] + D-Fructose 6-phosphate [cytosol] + 4.2735 enzyme_TALA_rev [protein compartment]. Transaldolase (EC 2.2.1.2), encoded by TALDO1.
- D-Erythrose 4-phosphate [cytosol] + D-Xylulose 5-phosphate [cytosol] + 4.2735 enzyme_TKT2_fwd [protein compartment] ⇌ D-Fructose 6-phosphate [cytosol] + Glyceraldehyde 3-phosphate [cytosol] + 4.2735 enzyme_TKT2_rev [protein compartment]. Transketolase (EC 2.2.1.1), encoded by TKT.
- D-Ribulose 5-phosphate [cytosol] + 4.2735 enzyme_RPI_fwd [protein compartment] ⇌ Alpha-D-Ribose 5-phosphate [cytosol] + 4.2735 enzyme_RPI_rev [protein compartment]. Ribose-5-phosphate isomerase (EC 5.3.1.6), encoded by RPIA.
- Alpha-D-Ribose 1-phosphate [cytosol] + 4.2735 enzyme_PPM_fwd [protein compartment] ⇌ Alpha-D-Ribose 5-phosphate [cytosol] + 4.2735 enzyme_PPM_rev [protein compartment]. Phosphopentomutase (EC 5.4.2.2, 5.4.2.7), encoded by PGM2.
- ATP [cytosol] + Alpha-D-Ribose 5-phosphate [cytosol] + 4.2735 enzyme_PRPPS_fwd [protein compartment] → AMP [cytosol] + H+ [cytosol] + 5-Phospho-alpha-D-ribose 1-diphosphate [cytosol] + 4.2735 enzyme_PRPPS_rev [protein compartment]. Phosphoribosylpyrophosphate synthetase (EC 2.7.6.1), encoded by PRPS1 or PRPS2 or PRPS1L1.

Genes: G6PD, PGD, PGLS, PGM2, PRPS1, PRPS2, PRPS1L1, RPE, RPIA, TALDO1, TKT

Subsystem: Pentose phosphate pathway